One subsystem of AGORA2 Salmonella enterica subsp enterica serovar Enteritidis str 576709, a genome-scale metabolic model of Salmonella enterica subsp enterica serovar Enteritidis str 576709, version 2.01: 19 reactions and 13 genes.

1. 8-amino-7-oxononanoate synthase, EC 2.3.1.47
   L-alanine + H+ + Pimeloyl-CoA ⇌ 8-Amino-7-oxononanoate + CO2 + CoA  (cytosol)

2. adenosylmethionine-8-amino-7-oxononanoate transaminase, EC 2.6.1.62
   8-Amino-7-oxononanoate + S-Adenosyl-L-methionine ⇌ S-Adenosyl-4-methylthio-2-oxobutanoate + 7,8-Diaminononanoate  (cytosol)
   Genes: 887063.3.662.peg

3. dethiobiotin synthase, EC 6.3.3.3
   ATP + CO2 + 7,8-Diaminononanoate → ADP + Dethiobiotin + 3 H+ + phosphate  (cytosol)
   Genes: 887063.3.3321.peg or 887063.3.658.peg

4. Biotin synthase, EC 2.8.1.6
   S-Adenosyl-L-methionine + Dethiobiotin + Sulfur → Biotin + 5-Deoxyadenosine + H+ + L-methionine  (cytosol)
   Genes: 887063.3.661.peg

5. Biotin-amide amidohydrolase
   Biotin amide + H2O ⇌ Biotin + Ammonium  (cytosol)
   Genes: WP_000800208.1 or SEEE6709_RS32480

6. Biotin sulfoxide reductase, EC 1.-.-.-
   d-biotin d-sulfoxide + H+ + NADH → Biotin + H2O + NAD+  (cytosol)
   Genes: WP_000148453.1 or SEEE6709_RS28550

7. Biotin sulfoxide reductase, EC 1.-.-.-
   d-biotin d-sulfoxide + H+ + NADPH → Biotin + H2O + NADP+  (cytosol)
   Genes: WP_000148453.1 or SEEE6709_RS28550

8. biotin-carboxyl-carrier-protein:carbon-dioxide ligase (ADP-forming)
   Holocarboxylase (biotin covalent bound to Lys residue of apoC) + ATP + Bicarbonate → ADP + Carboxybiotin-carboxyl-carrier protein + H+ + phosphate  (cytosol)
   Genes: (SEEE6709_RS43845 and unknown gene and SEEE6709_RS39580 and SEEE6709_RS43850) or WP_000815603.1

9. Biotinidase (Biotin), EC 3.5.1.12
   Biocytin + H2O → Biotin + L-lysine  (cytosol)
   Genes: WP_000800208.1 or SEEE6709_RS32480

10. Malonyl-CoA methyltransferase BioC, EC 2.1.1.197
   S-Adenosyl-L-methionine + Malonyl-CoA → S-Adenosyl-L-homocysteine + Malonyl-CoA methyl ester  (cytosol)

11. Malonyl-CoA condensation catalyzed by FabH
   H+ + Malonyl-[acyl-carrier protein] + Malonyl-CoA methyl ester → 3-ketoglutaryl-ACP methyl ester + CO2 + CoA  (cytosol)

12. 3-ketoacyl-ACP-reductase (FabG)
   3-ketoglutaryl-ACP methyl ester + H+ + NADPH → 3-hydroxyglutaryl-ACP methyl ester + NADP+  (cytosol)

13. 3-hydroxyacyl-ACP-dehydratase (FabZ)
   3-hydroxyglutaryl-ACP methyl ester → Enoylglutaryl-ACP methyl ester + H2O  (cytosol)

14. Enoyl-ACP-reductase (FabI)
   Enoylglutaryl-ACP methyl ester + H+ + NADPH → Glutaryl-ACP methyl ester + NADP+  (cytosol)

15. Glutaryl-ACP condensation catalyzed by FabB or FabF
   Glutaryl-ACP methyl ester + H+ + Malonyl-[acyl-carrier protein] → 3-ketopimeloyl-ACP methyl ester + acyl carrier protein + CO2  (cytosol)

16. 3-ketoacyl-ACP-reductase (FabG)
   3-ketopimeloyl-ACP methyl ester + H+ + NADPH → 3-hydroxypimeloyl-ACP methyl ester + NADP+  (cytosol)

17. 3-hydroxyacyl-ACP-dehydratase (FabZ)
   3-hydroxypimeloyl-ACP methyl ester → Enoylpimeloyl-ACP methyl ester + H2O  (cytosol)

18. Enoyl-ACP-reductase (FabI)
   Enoylpimeloyl-ACP methyl ester + H+ + NADPH → NADP+ + Pimeloyl-ACP methyl ester  (cytosol)

19. Cleavage of ester from pimeloyl-ACP methyl ester (BioH), EC 3.1.1.85
   H2O + Pimeloyl-ACP methyl ester → H+ + methanol + Pimeloyl-ACP  (cytosol)
   Genes: 887063.3.276_4.peg

Subsystem: Biotin metabolism